# Amino sugar and nucleotide sugar metabolism - Mycobacterium leprae Br4923
KEGG pathway mlb00520
Organism: Mycobacterium leprae Br4923 (Prokaryotes > Bacteria > Actinomycetota > Mycobacterium)
Genes are placed on KEGG's reference pathway by orthology. The organism may not use every step.
Class: Metabolism > Carbohydrate metabolism

[UDP-MurNAc biosynthesis, Fru-6P => UDP-MurNAc (module M00995, complete in this genome)]
1) D-Fructose 6-phosphate => D-Glucosamine 6-phosphate. L-Glutamine + D-Fructose 6-phosphate <=> L-Glutamate + D-Glucosamine 6-phosphate (R00768, EC 2.6.1.16). Catalysed by glutamine---fructose-6-phosphate transaminase (isomerizing): glmS (MLBr00371).
2) D-Glucosamine 6-phosphate <=> alpha-D-Glucosamine 1-phosphate. alpha-D-Glucosamine 1-phosphate <=> D-Glucosamine 6-phosphate (R02060, EC 5.4.2.10). Catalysed by phosphoglucosamine mutase: mrsA (MLBr00366).
3) alpha-D-Glucosamine 1-phosphate => N-Acetyl-alpha-D-glucosamine 1-phosphate. Acetyl-CoA + alpha-D-Glucosamine 1-phosphate <=> CoA + N-Acetyl-alpha-D-glucosamine 1-phosphate (R05332, EC 2.3.1.157). Catalysed by bifunctional UDP-N-acetylglucosamine pyrophosphorylase / glucosamine-1-phosphate N-acetyltransferase: glmU (MLBr00249).
4) N-Acetyl-alpha-D-glucosamine 1-phosphate => UDP-N-acetyl-alpha-D-glucosamine. UTP + N-Acetyl-alpha-D-glucosamine 1-phosphate <=> Diphosphate + UDP-N-acetyl-alpha-D-glucosamine (R00416, EC 2.7.7.23). Catalysed by bifunctional UDP-N-acetylglucosamine pyrophosphorylase / glucosamine-1-phosphate N-acetyltransferase: glmU.
5) UDP-N-acetyl-alpha-D-glucosamine => UDP-N-acetyl-3-(1-carboxyvinyl)-D-glucosamine. Phosphoenolpyruvate + UDP-N-acetyl-alpha-D-glucosamine <=> UDP-N-acetyl-3-(1-carboxyvinyl)-D-glucosamine + Orthophosphate (R00660, EC 2.5.1.7). Catalysed by UDP-N-acetylglucosamine 1-carboxyvinyltransferase: murA (MLBr01150).
6) UDP-N-acetyl-3-(1-carboxyvinyl)-D-glucosamine => UDP-N-acetylmuramate. UDP-N-acetylmuramate + NAD+ <=> UDP-N-acetyl-3-(1-carboxyvinyl)-D-glucosamine + NADH + H+ (R03191, EC 1.3.1.98). Catalysed by UDP-N-acetylmuramate dehydrogenase: murB (MLBr02447). Alternatively: UDP-N-acetylmuramate + NADP+ <=> UDP-N-acetyl-3-(1-carboxyvinyl)-D-glucosamine + NADPH + H+ (R03192, EC 1.3.1.98). Catalysed by UDP-N-acetylmuramate dehydrogenase: murB.

[GDP-Man biosynthesis, Fru-6P => GDP-Man (module M01000, complete in this genome)]
1) D-Fructose 6-phosphate <=> D-Mannose 6-phosphate. D-Mannose 6-phosphate <=> D-Fructose 6-phosphate (R00772, EC 5.3.1.8). Catalysed by mannose-6-phosphate isomerase: manA (MLBr00765).
2) D-Mannose 6-phosphate <=> D-Mannose 1-phosphate (R01818, EC 5.4.2.8). Catalysed by phosphomannomutase: pmmB (MLBr00706), pmmA (MLBr00763).
3) D-Mannose 1-phosphate <=> GDP-mannose. GTP + D-Mannose 1-phosphate <=> Diphosphate + GDP-mannose (R00885, EC 2.7.7.13). Catalysed by mannose-1-phosphate guanylyltransferase: rmlA2 (MLBr00753).

[UDP-Galf biosynthesis, UDP-Glc => UDP-Galf (module M01004, complete in this genome)]
1) UDP-glucose <=> UDP-alpha-D-galactose (R00291, EC 5.1.3.2). Catalysed by UDP-glucose 4-epimerase: rmlB2 (MLBr00204), MLBr02428.
2) UDP-alpha-D-galactose <=> UDP-alpha-D-galactofuranose (R00505, EC 5.4.99.9). Catalysed by UDP-galactopyranose mutase: glf (MLBr00092).

[UDP-Glc biosynthesis, Glc => UDP-Glc (module M00549, partly present)]
1) alpha-D-Glucose => alpha-D-Glucose 6-phosphate. Polyphosphate + alpha-D-Glucose <=> Polyphosphate + alpha-D-Glucose 6-phosphate (R02189, EC 2.7.1.63). Catalysed by polyphosphate glucokinase: ppgK (MLBr01023).
2) alpha-D-Glucose 6-phosphate <=> D-Glucose 1-phosphate. Reaction R00959. No gene is listed for this step.
3) D-Glucose 1-phosphate <=> UDP-glucose. UTP + D-Glucose 1-phosphate <=> Diphosphate + UDP-glucose (R00289, EC 2.7.7.9). Catalysed by UTP--glucose-1-phosphate uridylyltransferase: galU (MLBr00182).

[Further reactions]
* Chitobiose => N-Acetyl-D-glucosamine. Chitobiose + H2O <=> 2 N-Acetyl-D-glucosamine (R00022, EC 3.2.1.52). Catalysed by beta-N-acetylhexosaminidase: MLBr02569.
* alpha-D-Glucose 6-phosphate <=> beta-D-Fructose 6-phosphate (R02740, EC 5.3.1.9). Catalysed by glucose-6-phosphate isomerase: pgi (MLBr00150).
* alpha-D-Glucose 6-phosphate <=> D-Fructose 6-phosphate (R13199, EC 5.3.1.9). Catalysed by glucose-6-phosphate isomerase: pgi.
* D-Glucose 1-phosphate <=> ADP-glucose. ATP + D-Glucose 1-phosphate <=> Diphosphate + ADP-glucose (R00948, EC 2.7.7.27). Catalysed by glucose-1-phosphate adenylyltransferase: glgC (MLBr01069).
* UDP-L-arabinose <=> UDP-L-arabinofuranose (R09009, EC 5.4.99.9). Catalysed by UDP-galactopyranose mutase: glf.

[Compounds on the reference map, across all species]
UDP-glucose; D-Glucose; UDP-N-acetyl-alpha-D-glucosamine; UDP-alpha-D-galactose; D-Fructose 6-phosphate; D-Fructose; GDP-mannose; D-Glucose 1-phosphate; CMP-N-acetylneuraminate; N-Acetyl-D-glucosamine; D-Mannose; UDP-glucuronate; D-Xylose; UDP-D-xylose; D-Glucuronate; UDP-N-acetyl-D-galactosamine; D-Arabinose; L-Arabinose; alpha-D-Glucose; N-Acetylneuraminate; D-Mannose 6-phosphate; GDP-L-fucose; D-Glucosamine; D-Galacturonate; D-Glucosamine 6-phosphate; N-Acetyl-D-glucosamine 6-phosphate; GDP-glucose; alpha-D-Galactose 1-phosphate; Chitin; ADP-glucose; CDP-glucose; UDP-D-galacturonate; D-Mannose 1-phosphate; N-Acetyl-D-mannosamine; alpha-D-Glucose 6-phosphate; Pectin; Chitosan; UDP-L-arabinose; GDP-D-mannuronate; alpha-D-Galactose; Ferricytochrome b5; Ferrocytochrome b5; L-Fucose; UDP-N-acetylmuramate; N-Acetyl-D-galactosamine; UDP-N-acetyl-D-mannosamine; CDP-4-dehydro-6-deoxy-D-glucose; GDP-4-dehydro-6-deoxy-D-mannose; UDP-apiose; Chitobiose; CDP-abequose; UDP-L-rhamnose; GDP-L-galactose; 1,4-beta-D-Xylan; Arabinan; N-Acetylmuramate; GDP-6-deoxy-D-talose; L-Fucose 1-phosphate; GDP-6-deoxy-D-mannose; N-Glycoloyl-neuraminate; CDP-3,6-dideoxy-D-glucose; CDP-3,6-dideoxy-D-mannose; CMP-N-glycoloylneuraminate; UDP-alpha-D-galactofuranose; beta-L-Arabinose 1-phosphate; 1-Phospho-alpha-D-galacturonate; UDP-4-dehydro-6-deoxy-D-glucose; N-Acetyl-D-mannosamine 6-phosphate; CDP-4-dehydro-3,6-dideoxy-D-glucose; N-Acetyl-alpha-D-glucosamine 1-phosphate; UDP-N-acetyl-2-amino-2-deoxy-D-glucuronate; UDP-2-acetamido-4-dehydro-2,6-dideoxyglucose; UDP-2-acetamido-4-amino-2,4,6-trideoxy-alpha-D-glucose; UDP-N-acetyl-3-(1-carboxyvinyl)-D-glucosamine; D-Glucuronate 1-phosphate; D-Glucosaminide; alpha-D-Glucosamine 1-phosphate; UDP-N-acetyl-D-mannosaminouronate; N-Acetylneuraminate 9-phosphate; D-Galactosamine 6-phosphate; UDP-6-sulfoquinovose; UDP-N-acetyl-D-galactosaminuronic acid; GDP-L-gulose; UDP-L-Ara4N; UDP-L-Ara4FN; UDP-L-Ara4O; Undecaprenyl phosphate alpha-L-Ara4FN; Undecaprenyl phosphate alpha-L-Ara4N; alpha-D-Arabinopyranose 1-phosphate; N-Acetylmuramic acid 6-phosphate; GDP-D-arabinopyranose; CDP-4-dehydro-3,6-dideoxy-D-glucose epimer; CDP-ascarylose; UDP-4-keto-rhamnose; N-Acetyl-alpha-D-galactosamine 1-phosphate; UDP-L-arabinofuranose; UDP-2,3-diacetamido-2,3-dideoxy-alpha-D-glucuronate; UDP-2,3-diacetamido-2,3-dideoxy-alpha-D-mannuronate; 1,6-Anhydro-N-acetyl-beta-muramate; UDP-2-acetamido-2,6-dideoxy-beta-L-arabino-hexos-4-ulose; UDP-4-amino-4,6-dideoxy-N-acetyl-beta-L-altrosamine; UDP-2,4-bis(acetamido)-2,4,6-trideoxy-beta-L-altropyranose; 2,4-Bis(acetamido)-2,4,6-trideoxy-beta-L-altropyranose; Pseudaminic acid; CMP-pseudaminic acid; UDP-N,N'-diacetylbacillosamine; UDP-2-acetamido-3-amino-2,3-dideoxy-alpha-D-glucuronate; UDP-2-acetamido-2-deoxy-alpha-D-ribo-hex-3-uluronate; N,N'-Diacetyllegionaminate; CMP-N,N'-diacetyllegionaminate; 2,4-Diacetamido-2,4,6-trideoxy-D-mannopyranose; GDP-4-amino-4,6-dideoxy-alpha-D-mannose; GDP-4-acetamido-4,6-dideoxy-alpha-D-mannose; 3-Deoxy-D-glycero-D-galacto-non-2-ulopyranosonate; N-Acetylmuramic acid alpha-1-phosphate; 3-Deoxy-D-glycero-D-galacto-non-2-ulopyranosonate 9-phosphate; CMP-3-deoxy-D-glycero-D-galacto-non-2-ulopyranosonate; alpha-D-Galactosamine 1-phosphate

[Modules complete in this genome]
* UDP-GlcNAc biosynthesis, prokaryotes, Fru-6P => UDP-GlcNAc (M00909)
* UDP-MurNAc biosynthesis, Fru-6P => UDP-MurNAc (M00995)
* UDP-Galf biosynthesis, UDP-Glc => UDP-Galf (M01004)
* GDP-Man biosynthesis, Fru-6P => GDP-Man (M01000)

[Related pathways]
* Glycolysis / Gluconeogenesis; Pentose and glucuronate interconversions; Fructose and mannose metabolism; Galactose metabolism; Starch and sucrose metabolism; Polyketide sugar unit biosynthesis; Acarbose and validamycin biosynthesis; Peptidoglycan biosynthesis
